Lactobacillus reuteri strain I49 (Tjmoutinho/Lactobacillus): Glycine, serine and threonine metabolism
Organism: Limosilactobacillus reuteri
11 reactions and 14 genes.
The model file names no subsystems; reactions are grouped by the subsystem or pathway that their identifiers have in BiGG, VMH, KEGG or MetaCyc, so a group may be only a fragment of its pathway.

1. ATP:L-aspartate 4-phosphotransferase (rxn00337_c), EC 2.7.2.4
   ATP + L-Aspartate <=> ADP + 4-Phospho-L-aspartate  (cytosol)
   Genes: 1598_._258_._peg_._335

2. L-Aspartate-4-semialdehyde:NADP+ oxidoreductase (phosphorylating) (rxn01643_c), EC 1.2.1.11
   NADPH + H+ + 4-Phospho-L-aspartate => NADP + Phosphate + L-Aspartate4-semialdehyde  (cytosol)
   Genes: 1598_._258_._peg_._342 or 1598_._258_._peg_._342

3. ATP:(R)-glycerate 3-phosphotransferase (rxn01102_c), EC 2.7.1.31
   ATP + Glycerate <=> ADP + H+ + 3-Phosphoglycerate  (cytosol)
   Genes: 1598_._258_._peg_._343 or 1598_._258_._peg_._344

4. rxn12191 (rxn12191_c), EC 1.1.1.-, 1.1.1.1
   NADP + Choline <=> NADPH + H+ + Betaine aldehyde  (cytosol)
   Genes: 1598_._258_._peg_._1136 or 1598_._258_._peg_._1174 or 1598_._258_._peg_._1248 or 1598_._258_._peg_._15

5. choline dehydrogenase (rxn10770_c), EC 1.1.1.1
   NAD + Choline <=> NADH + H+ + Betaine aldehyde  (cytosol)
   Genes: 1598_._258_._peg_._1136 or 1598_._258_._peg_._1174 or 1598_._258_._peg_._1248 or 1598_._258_._peg_._15

6. L-cystathionine cysteine-lyase (deaminating; 2-oxobutanoate-forming) (rxn00742_c), EC 4.4.1.1
   H2O + Cystathionine => NH3 + L-Cysteine + 2-Oxobutyrate  (cytosol)
   Genes: 1598_._258_._peg_._1913

7. L-serine hydro-lyase (adding hydrogen sulfide, L-cysteine-forming) (rxn05909_c), EC 4.2.1.22
   L-Serine + H+ + H2S <=> H2O + L-Cysteine  (cytosol)
   Genes: 1598_._258_._peg_._1195

8. L-threonine acetaldehyde-lyase (glycine-forming) (rxn00541_c), EC 4.1.2.5
   Glycine + Acetaldehyde => L-Threonine  (cytosol)

9. L-serine ammonia-lyase (rxn00165_c), EC 4.2.1.13, 4.3.1.17, 4.3.1.19
   L-Serine => NH3 + Pyruvate  (cytosol)
   Genes: 1598_._258_._peg_._771 and 1598_._258_._peg_._772

10. 5,10-Methylenetetrahydrofolate:glycine hydroxymethyltransferase (rxn00692_c), EC 2.1.2.1
   H2O + Glycine + 5-10-Methylenetetrahydrofolate <=> L-Serine + Tetrahydrofolate  (cytosol)
   Genes: 1598_._258_._peg_._172

11. S-aminomethyldihydrolipoylprotein:(6S)-tetrahydrofolate aminomethyltransferase (ammonia-forming) (rxn06600_c), EC 2.1.2.10
   Tetrahydrofolate + S-Aminomethyldihydrolipoylprotein => NH3 + 5-10-Methylenetetrahydrofolate + Dihydrolipolprotein  (cytosol)
   Genes: 1598_._258_._peg_._1769